Cell wall biosynthesis in Enterococcus faecalis 62
Subsystem of AGORA2 Enterococcus faecalis 62, a genome-scale metabolic model of Enterococcus faecalis 62, version 2.01. It holds 58 reactions and 27 genes.

1. CDP-glycerol polyglycerophosphate glycerophosphotransferase (CDPGLYCGPT)
   N-Acetyl-beta-D-mannosaminyl-1,4-N-acetyl-D- glucosaminyldiphosphoundecaprenol + 45 CDPglycerol <-> 45 CMP + 45 proton + Prenol-45n teichoic acid  (cytosol)
   MetaNetX MNXR28650

2. D-alanine-polyphosphoribitol ligase (ALAPGPL)
   45 D-alanine + 45 ATP + Prenol-45n teichoic acid -> 45 AMP + 45 Water + 45 Diphosphate + Prenol-45n teichoic acid-alanine substituted  (cytosol)
   Genes: EF62_RS14915 and EF62_RS14930 and EF62_RS14925 and EF62_RS14920
   MetaNetX MNXR28649

3. Teichoic acid D-alanine substituted export (TECAAE)
   Peptidoglycan polymer (n-1 subunits) + Prenol-45n teichoic acid-alanine substituted <-> glycerol teichoic acid (n=45), linked, D-ala substituted + Undecaprenyl phosphate  (cytosol)
   Genes: EF62_RS12740 and EF62_RS12735
   MetaNetX MNXR28654

4. UDP-N-acetylglucosamine:undecaprenylphosphate N-acetylglucosamine -1-phosphate transferase (ACGAMT), EC 2.7.8.33
   UDP-N-acetyl-alpha-D-glucosamine(2-) + Undecaprenyl phosphate -> UMP + Undecaprenyl diphospho N-acetyl-glucosamine  (cytosol)
   Genes: EF62_RS12795
   MetaNetX MNXR81467

5. Minor teichoic acid synthesis (n=30) (TECA4S)
   Water + 30 UDP-N-acetyl-D-galactosamine(2-) + 30 UDPglucose <-> minor teichoic acid (acetylgalactosamine glucose phosphate, n=30) + 30 UDP + 30 UMP  (cytosol)
   MetaNetX MNXR84311

6. phospho-N-acetylmuramoyl-pentapeptide-transferase (gamma-glutamate) (PAPPT2), EC 2.7.8.13
   UDP-N-acetylmuramoyl-L-alanyl-gamma-D-glutamyl-L-lysyl-D-alanyl-D-alanine + Undecaprenyl phosphate -> Undecaprenyl-diphospho-N-acetylmuramoyl-L-alanyl-gamma-D-glutamyl-L-lysyl-D-alanyl-D-alanine + UMP  (cytosol)
   Genes: EF62_RS07240
   MetaNetX MNXR55822

7. UDP-N-acetylglucosamine-N-acetylmuramyl-(pentapeptide)pyrophosphoryl-undecaprenol N-acetylglucosamine transferase (UAGPT2), EC 2.4.1.227
   Undecaprenyl-diphospho-N-acetylmuramoyl-L-alanyl-gamma-D-glutamyl-L-lysyl-D-alanyl-D-alanine + UDP-N-acetyl-alpha-D-glucosamine(2-) -> proton + Undecaprenyl-diphospho-N-acetylmuramoyl-(N-acetylglucosamine)-L-alanyl-gamma-D-glutamyl-L-lysyl-D-alanyl-D-alanine + UDP  (cytosol)
   Genes: EF62_RS07250
   MetaNetX MNXR55984

8. glutamine synthetase (uaaGgla) (GLNSP2), EC 6.3.1.2
   ATP + Ammonium + Undecaprenyl-diphospho-N-acetylmuramoyl-(N-acetylglucosamine)-L-alanyl-gamma-D-glutamyl-L-lysyl-D-alanyl-D-alanine -> ADP + proton + hydrogenphosphate + Undecaprenyl-diphospho-N-acetylmuramoyl-(N-acetylglucosamine)-L-alanyl-D-isoglutaminyl-L-lysyl-D-alanyl-D-alanine  (cytosol)
   Genes: EF62_RS12630
   MetaNetX MNXR83020

9. phospho-N-acetylmuramoyl-pentapeptide-transferase (meso-2,6-diaminopimelate) (PAPPT3), EC 2.7.8.13
   Undecaprenyl phosphate + UDP-N-acetylmuramoyl-L-alanyl-D-glutamyl-meso-2,6-diaminopimeloyl-D-alanyl-D-alanine -> Undecaprenyl-diphospho-N-acetylmuramoyl-L-alanyl-D-glutamyl-meso-2,6-diaminopimeloyl-D-alanyl-D-alanine + UMP  (cytosol)
   Genes: EF62_RS07240
   MetaNetX MNXR4101

10. UDP-N-acetylglucosamine-N-acetylmuramyl-(pentapeptide)pyrophosphoryl-undecaprenol N-acetylglucosamine transferase (UAGPT3), EC 2.4.1.227
   UDP-N-acetyl-alpha-D-glucosamine(2-) + Undecaprenyl-diphospho-N-acetylmuramoyl-L-alanyl-D-glutamyl-meso-2,6-diaminopimeloyl-D-alanyl-D-alanine -> proton + Undecaprenyl-diphospho-N-acetylmuramoyl-(N-acetylglucosamine)-L-ala-D-glu-meso-2,6-diaminopimeloyl-D-ala-D-ala + UDP  (cytosol)
   Genes: EF62_RS07250
   MetaNetX MNXR55985

11. glutamine synthetase (uaagmda) (GLNSP3), EC 6.3.1.2
   ATP + Ammonium + Undecaprenyl-diphospho-N-acetylmuramoyl-(N-acetylglucosamine)-L-ala-D-glu-meso-2,6-diaminopimeloyl-D-ala-D-ala -> ADP + proton + hydrogenphosphate + Undecaprenyl-diphospho-N-acetylmuramoyl-(N-acetylglucosamine)-L-alanyl-D-glutaminyl-meso-2,6-diaminopimeloyl-D-alanyl-D-alanine  (cytosol)
   Genes: EF62_RS12630
   MetaNetX MNXR83021

12. Peptidoglycan subunit synthesis (PEPGLY)
   Peptidoglycan polymer (n-1 subunits) + proton + Undecaprenyl-diphospho-N-acetylmuramoyl-(N-acetylglucosamine)-L-ala-D-glu-meso-2,6-diaminopimeloyl-D-ala-D-ala -> Peptidoglycan polymer (n subunits) + Carbon dioxide + Undecaprenyl diphosphate  (cytosol)
   Genes: EF62_RS10810 or EF62_RS05380 or EF62_RS08125
   MetaNetX MNXR67415

13. undecaprenyl-diphosphatase (UDCPDP), EC 3.6.1.27
   Water + Undecaprenyl diphosphate -> proton + hydrogenphosphate + Undecaprenyl phosphate  (cytosol)
   Genes: EF62_RS13655
   MetaNetX MNXR55989

14. Teichoic acid glucose substituted export (TECAGE)
   Peptidoglycan polymer (n-1 subunits) + Prenol-45n teichoic acid-glucose substituted <-> glycerol teichoic acid (n=45), linked, glucose substituted + Undecaprenyl phosphate  (cytosol)
   Genes: EF62_RS12735 and EF62_RS12740
   MetaNetX MNXR28653

15. Teichoic acid unsubstituted export (TECAUE)
   Peptidoglycan polymer (n-1 subunits) + Prenol-45n teichoic acid <-> glycerol teichoic acid (n=45), linked, unsubstituted + Undecaprenyl phosphate  (cytosol)
   Genes: EF62_RS12740 and EF62_RS12735
   MetaNetX MNXR28652

16. Polyglycerol-phosphate alpha-glucosyltransferase (PGPGT)
   Prenol-45n teichoic acid + 45 UDPglucose <-> 45 proton + Prenol-45n teichoic acid-glucose substituted + 45 UDP  (cytosol)
   MetaNetX MNXR80491

17. Ethanolamine ammonia-lyase (ETHAAL), EC 4.3.1.7
   Ethanolamine -> Acetaldehyde + Ammonium  (cytosol)
   Genes: EF62_RS10275 or EF62_RS10270
   Rhea 15316; KEGG R00749; MetaNetX MNXR97968

18. glucosamine-1-phosphate N-acetyltransferase (G1PACT), EC 2.3.1.157
   Acetyl-CoA + D-Glucosamine 1-phosphate -> N-Acetyl-D-glucosamine 1-phosphate + Coenzyme A + proton  (cytosol)
   Genes: 936153.3.437_5_4.peg
   MetaNetX MNXR2417

19. glutamine synthetase (uaaAgld) (GLNSP1), EC 6.3.1.2
   ATP + Ammonium + Undecaprenyl-diphospho-N-acetylmuramoyl-(N-acetylglucosamine)-L-alanyl-D-glutamyl-L-lysyl-D-alanyl-D-alanine -> ADP + proton + hydrogenphosphate + Undecaprenyl-diphospho-N-acetylmuramoyl-(N-acetylglucosamine)-L-alanyl-D-glutaminyl-L-lysyl-D-alanyl-D-alanine  (cytosol)
   Genes: EF62_RS12630
   MetaNetX MNXR83019

20. Hexadecanoyl(palmitoyl)-glycerol-3-phosphate O-acyltransferase (HDG3PACT)
   Glycerol 3-phosphate + fa6coa,Iso-C16:0 CoA Isohexadecanoyl-CoA <-> 1-hexadecanoyl-sn-glycerol 3-phosphate + Coenzyme A  (cytosol)
   Genes: EF62_RS00925 and EF62_RS10330
   MetaNetX MNXR80496

21. isoheptadecanoyl-UDP-glucosyltransferase (monoglucosyl) (IHDUDPMG)
   1,2-Diisoheptadecanoyl-sn-glycerol + UDPglucose <-> proton + Monoglucosyl-1,2 diisoheptadecanoylglycerol + UDP  (cytosol)
   MetaNetX MNXR80528

22. isoheptadecanoyl-UDP-glucosyltransferase (diglucosyl) (IHDUDPG)
   Monoglucosyl-1,2 diisoheptadecanoylglycerol + UDPglucose <-> Diglucosyl-1,2 diisoheptadecanoylglycerol + proton + UDP  (cytosol)
   MetaNetX MNXR80519

23. isoheptadecanoyl-lipoteichoic acid synthesis (n=24), linked, unsubstituted (TECA1SI17), EC 2.7.8.12
   24 CDPglycerol + Diglucosyl-1,2 diisoheptadecanoylglycerol <-> 24 CMP + 24 proton + Isoheptadecanoyllipoteichoic acid (n=24), linked, unsubstituted  (cytosol)
   MetaNetX MNXR28749

24. Isoheptadecanoyl-lipoteichoic acid synthesis n=24 linked glucose substituted (TECA2SI17)
   Isoheptadecanoyllipoteichoic acid (n=24), linked, unsubstituted + 24 UDPglucose <-> 24 proton + Isoheptadecanoyllipoteichoic acid (n=24), linked, glucose substituted + 24 UDP  (cytosol)
   MetaNetX MNXR80537

25. Isoheptadecanoyl-lipoteichoic acid synthesis n=24 unlinked D-alanine substituted (TECA3SI17)
   24 D-alanine + 24 ATP + Isoheptadecanoyllipoteichoic acid (n=24), linked, unsubstituted -> 24 AMP + 24 Water + Isoheptadecanoyllipoteichoic acid (n=24), linked, D-alanine substituted + 24 Diphosphate  (cytosol)
   Genes: EF62_RS14915
   MetaNetX MNXR28776

26. isoheptadecanoyl-lipoteichoic acid synthesis (n=24), linked, N-acetylglucosamine substituted (TECA5SI17), EC 2.7.8.-
   Isoheptadecanoyllipoteichoic acid (n=24), linked, unsubstituted + 24 UDP-N-acetyl-alpha-D-glucosamine(2-) <-> 24 proton + Isoheptadecanoyllipoteichoic acid (n=24), linked, N-acetyl-D-glucosamine + 24 UDP  (cytosol)
   Genes: EF62_RS12795
   MetaNetX MNXR67457

27. phosphoglucosamine mutase (PGAMT), EC 5.4.2.10
   D-Glucosamine 1-phosphate <-> D-Glucosamine 6-phosphate  (cytosol)
   Genes: 936153.3.1016_3.peg or 936153.3.2394_3.peg or 936153.3.2582_3.peg
   MetaNetX MNXR4183

28. Stearoyl-glycerol-3-phosphate O-acyltransferase (SGAT)
   Glycerol 3-phosphate + Stearoyl-CoA (n-C18:0CoA) -> 1-octadecanoyl-sn-glycerol 3-phosphate + Coenzyme A  (cytosol)
   Genes: EF62_RS10330 and EF62_RS00925
   MetaNetX MNXR92341

29. Stearoyl-UDP-glucosyltransferase monoglucosyl (SUDPMGT)
   1,2-Diacyl-sn-glycerol (dioctadecanoyl, n-C18:0) + UDPglucose -> proton + Monoglucosyl-1,2 distearoylglycerol + UDP  (cytosol)
   MetaNetX MNXR94335

30. Stearoyl-UDP-glucosyltransferase diglucosyl (SUDPDGT)
   Monoglucosyl-1,2 distearoylglycerol + UDPglucose -> Diglucosyl-1,2 distearoylglycerol + proton + UDP  (cytosol)
   MetaNetX MNXR80518

31. stearoyl-lipoteichoic acid synthesis (n=24), linked, unsubstituted (TECA1S180), EC 2.7.8.12
   24 CDPglycerol + Diglucosyl-1,2 distearoylglycerol <-> 24 CMP + 24 proton + Stearoyllipoteichoic acid (n=24), linked, unsubstituted  (cytosol)
   MetaNetX MNXR28748

32. Stearoyl-lipoteichoic acsd synthesis n=24 linked glucose substituted (TECA2S180)
   Stearoyllipoteichoic acid (n=24), linked, unsubstituted + 24 UDPglucose <-> 24 proton + Stearoyllipoteichoic acid (n=24), linked, glucose substituted + 24 UDP  (cytosol)
   MetaNetX MNXR80536

33. Stearoyl-lipoteichoic acid synthesis n=24 unlinked D-alanine substituted (TECA3S180)
   24 D-alanine + 24 ATP + Stearoyllipoteichoic acid (n=24), linked, unsubstituted -> 24 AMP + 24 Water + 24 Diphosphate + Stearoyllipoteichoic acid (n=24), linked, D-alanine substituted  (cytosol)
   Genes: EF62_RS14915
   MetaNetX MNXR28775

34. stearoyl-lipoteichoic acid synthesis (n=24), linked, N-acetylglucosamine substituted (TECA5S180), EC 2.7.8.-
   Stearoyllipoteichoic acid (n=24), linked, unsubstituted + 24 UDP-N-acetyl-alpha-D-glucosamine(2-) <-> 24 proton + Stearoyllipoteichoic acid (n=24), linked, N-acetyl-D-glucosamine + 24 UDP  (cytosol)
   Genes: EF62_RS12795
   MetaNetX MNXR67456

35. Tetradecanoyl-CoA(myristoyl)-glycerol-3-phosphate O-acyltransferase (TDG3PACT)
   Glycerol 3-phosphate + Tetradecanoyl-CoA (n-C14:0CoA) <-> 1-tetradecanoyl-sn-glycerol 3-phosphate + Coenzyme A  (cytosol)
   Genes: EF62_RS00925 and EF62_RS10330
   MetaNetX MNXR28660

36. DTDP-4-Dehydrorhamnose 3, 5-Epimerase (TDPDRE), EC 5.1.3.13
   dTDP-4-dehydro-6-deoxy-alpha-D-glucose(2-) -> dTDP-4-dehydro-6-deoxy-L-mannose(2-)  (cytosol)
   Genes: EF62_RS12770
   MetaNetX MNXR74752

37. anteisoheptadecanoyl-lipoteichoic acid synthesis (n=24), linked, unsubstituted (TECA1SAI17), EC 2.7.8.12
   24 CDPglycerol + Diglucosyl-1,2 dianteisoheptadecanoylglycerol <-> Anteisoheptadecanoyllipoteichoic acid (n=24), linked, unsubstituted + 24 CMP + 24 proton  (cytosol)
   MetaNetX MNXR28750

38. Anteisoheptadecanoyl-lipoteichoic acid synthesis n=24 linked glucose substituted (TECA2SAI17)
   Anteisoheptadecanoyllipoteichoic acid (n=24), linked, unsubstituted + 24 UDPglucose <-> Anteisoheptadecanoyllipoteichoic acid (n=24), linked, glucose substituted + 24 proton + 24 UDP  (cytosol)
   MetaNetX MNXR80538

39. Anteisoheptadecanoyl-lipoteichoic acid synthesis n=24 unlinked D-alanine substituted (TECA3SAI17)
   Anteisoheptadecanoyllipoteichoic acid (n=24), linked, unsubstituted + 24 D-alanine + 24 ATP -> Anteisoheptadecanoyllipoteichoic acid (n=24), linked, D-alanine substituted + 24 AMP + 24 Water + 24 Diphosphate  (cytosol)
   Genes: EF62_RS14915
   MetaNetX MNXR28777

40. anteisoheptadecanoyl-lipoteichoic acid synthesis (n=24), linked, N-acetylglucosamine substituted (TECA5SAI17), EC 2.7.8.-
   Anteisoheptadecanoyllipoteichoic acid (n=24), linked, unsubstituted + 24 UDP-N-acetyl-alpha-D-glucosamine(2-) <-> Anteisoheptadecanoyllipoteichoic acid (n=24), linked, N-acetyl-D-glucosamine + 24 proton + 24 UDP  (cytosol)
   Genes: EF62_RS12795
   MetaNetX MNXR67458

41. Myristoyl-lipoteichoic acid synthesis n=24 unlinked D-alanine substituted (TECA3S140)
   24 D-alanine + 24 ATP + Myristoyllipoteichoic acid (n=24), linked, unsubstituted -> 24 AMP + 24 Water + Myristoyllipoteichoic acid (n=24), linked, D-alanine substituted + 24 Diphosphate  (cytosol)
   Genes: EF62_RS14915
   MetaNetX MNXR94336

42. Palmitoyl-lipoteichoic acid synthesis n=24 unlinked D-alanine substituted (TECA3S160)
   24 D-alanine + 24 ATP + Palmitoyllipoteichoic acid (n=24), linked, unsubstituted -> 24 AMP + 24 Water + Palmitoyllipoteichoic acid (n=24), linked, D-alanine substituted + 24 Diphosphate  (cytosol)
   Genes: EF62_RS14915
   MetaNetX MNXR28773

43. Anteisopentadecanoyl-lipoteichoic acid synthesis n=24 unlinked D-alanine substituted (TECA3SAI15)
   Anteisopentadecanoyllipoteichoic acid (n=24), linked, unsubstituted + 24 D-alanine + 24 ATP -> Anteisopentadecanoyllipoteichoic acid (n=24), linked, D-alanine substituted + 24 AMP + 24 Water + 24 Diphosphate  (cytosol)
   Genes: EF62_RS14915
   MetaNetX MNXR80543

44. Isotetradecanoyl-lipoteichoic acid synthesis n=24 unlinked D-alanine substituted (TECA3SI14)
   24 D-alanine + 24 ATP + Isotetradecanoyllipoteichoic acid (n=24), linked, unsubstituted -> 24 AMP + 24 Water + Isotetradecanoyllipoteichoic acid (n=24), linked, D-alanine substituted + 24 Diphosphate  (cytosol)
   Genes: EF62_RS14915
   MetaNetX MNXR28778

45. Isopentadecanoyl-lipoteichoic acid synthesis n=24 unlinked D-alanine substituted (TECA3SI15)
   24 D-alanine + 24 ATP + Isopentadecanoyllipoteichoic acid (n=24), linked, unsubstituted -> 24 AMP + 24 Water + Isopentadecanoyllipoteichoic acid (n=24), linked, D-alanine substituted + 24 Diphosphate  (cytosol)
   Genes: EF62_RS14915
   MetaNetX MNXR28779

46. Isohexadecanoyl-lipoteichoic acid synthesis n=24 unlinked D-alanine substituted (TECA3SI16)
   24 D-alanine + 24 ATP + Isohexadecanoyllipoteichoic acid (n=24), linked, unsubstituted -> 24 AMP + 24 Water + Isohexadecanoyllipoteichoic acid (n=24), linked, D-alanine substituted + 24 Diphosphate  (cytosol)
   Genes: EF62_RS14915
   MetaNetX MNXR28781

47. myristoyl-lipoteichoic acid synthesis (n=24), linked, N-acetylglucosamine substituted (TECA5S140), EC 2.7.8.-
   Myristoyllipoteichoic acid (n=24), linked, unsubstituted + 24 UDP-N-acetyl-alpha-D-glucosamine(2-) <-> 24 proton + Myristoyllipoteichoic acid (n=24), linked, N-acetyl-D-glucosamine + 24 UDP  (cytosol)
   Genes: EF62_RS12795
   MetaNetX MNXR67455

48. palmitoyl-lipoteichoic acid synthesis (n=24), linked, N-acetylglucosamine substituted (TECA5S160), EC 2.7.8.-
   Palmitoyllipoteichoic acid (n=24), linked, unsubstituted + 24 UDP-N-acetyl-alpha-D-glucosamine(2-) <-> 24 proton + Palmitoyllipoteichoic acid (n=24), linked, N-acetyl-D-glucosamine + 24 UDP  (cytosol)
   Genes: EF62_RS12795
   MetaNetX MNXR67454

49. anteisopentadecanoyl-lipoteichoic acid synthesis (n=24), linked, N-acetylglucosamine substituted (TECA5SAI15), EC 2.7.8.-
   Anteisopentadecanoyllipoteichoic acid (n=24), linked, unsubstituted + 24 UDP-N-acetyl-alpha-D-glucosamine(2-) <-> Anteisopentadecanoyllipoteichoic acid (n=24), linked, N-acetyl-D-glucosamine + 24 proton + 24 UDP  (cytosol)
   Genes: EF62_RS12795
   MetaNetX MNXR67461

50. isotetradecanoyl-lipoteichoic acid synthesis (n=24), linked, N-acetylglucosamine substituted (TECA5SI14), EC 2.7.8.-
   Isotetradecanoyllipoteichoic acid (n=24), linked, unsubstituted + 24 UDP-N-acetyl-alpha-D-glucosamine(2-) <-> 24 proton + Isotetradecanoyllipoteichoic acid (n=24), linked, N-acetyl-D-glucosamine + 24 UDP  (cytosol)
   Genes: EF62_RS12795
   MetaNetX MNXR67459

51. isopentadecanoyl-lipoteichoic acid synthesis (n=24), linked, N-acetylglucosamine substituted (TECA5SI15), EC 2.7.8.-
   Isopentadecanoyllipoteichoic acid (n=24), linked, unsubstituted + 24 UDP-N-acetyl-alpha-D-glucosamine(2-) <-> 24 proton + Isopentadecanoyllipoteichoic acid (n=24), linked, N-acetyl-D-glucosamine + 24 UDP  (cytosol)
   Genes: EF62_RS12795
   MetaNetX MNXR67460

52. isohexadecanoyl-lipoteichoic acid synthesis (n=24), linked, N-acetylglucosamine substituted (TECA5SI16), EC 2.7.8.-
   Isohexadecanoyllipoteichoic acid (n=24), linked, unsubstituted + 24 UDP-N-acetyl-alpha-D-glucosamine(2-) <-> 24 proton + Isohexadecanoyllipoteichoic acid (n=24), linked, N-acetyl-D-glucosamine + 24 UDP  (cytosol)
   Genes: EF62_RS12795
   MetaNetX MNXR67462

53. UDP-N-acetylenolpyruvoylglucosamine reductase (UAPGR), EC 1.1.1.158
   proton + Nicotinamide adenine dinucleotide phosphate - reduced + UDP-N-acetyl-3-O-(1-carboxyvinyl)-D-glucosamine -> Nicotinamide adenine dinucleotide phosphate + UDP-N-acetylmuramate  (cytosol)
   Genes: EF62_RS14850
   MetaNetX MNXR55988

54. UDP-N-acetylmuramoyl-L-alanine synthetase (UAMAS), EC 6.3.2.8
   L-alanine + ATP + UDP-N-acetylmuramate -> ADP + proton + hydrogenphosphate + UDP-N-acetylmuramoyl-L-alanine  (cytosol)
   Genes: EF62_RS11640
   MetaNetX MNXR55986

55. UDP-N-acetylmuramoyl-L-alanyl-D-glutamate synthetase (UAMAGS), EC 6.3.2.9
   ATP + D-Glutamate + UDP-N-acetylmuramoyl-L-alanine -> ADP + proton + hydrogenphosphate + UDP-N-acetylmuramoyl-L-alanyl-D-glutamate  (cytosol)
   Genes: EF62_RS07245
   MetaNetX MNXR5205

56. UDP-N-acetylmuramoyl-L-alanyl-D-glutamyl-meso-2,6-diaminopimelate synthetase (UAAGDS), EC 6.3.2.13
   meso-2,6-Diaminoheptanedioate + ATP + UDP-N-acetylmuramoyl-L-alanyl-D-glutamate -> ADP + proton + hydrogenphosphate + UDP-N-acetylmuramoyl-L-alanyl-D-gamma-glutamyl-meso-2,6-diaminopimelate  (cytosol)
   MetaNetX MNXR5186

57. UDP-N-acetylmuramoyl-L-alanyl-D-glutamyl-meso-2,6-diaminopimeloyl-D-alanyl-D-alanine synthetase (UGMDDS), EC 6.3.2.15
   D-Alanyl-D-alanine + ATP + UDP-N-acetylmuramoyl-L-alanyl-D-gamma-glutamyl-meso-2,6-diaminopimelate -> ADP + proton + hydrogenphosphate + UDP-N-acetylmuramoyl-L-alanyl-D-glutamyl-meso-2,6-diaminopimeloyl-D-alanyl-D-alanine  (cytosol)
   MetaNetX MNXR5251

58. Undecaprenyl diphosphate synthase (UDCPDPS), EC 2.5.1.31
   Farnesyl diphosphate + 8 Isopentenyl diphosphate -> 8 Diphosphate + Undecaprenyl diphosphate  (cytosol)
   Genes: EF62_RS13885
   MetaNetX MNXR55990